One subsystem of Path2Models BMID000000141689, a genome-scale metabolic model of Campylobacter jejuni subsp. jejuni serotype O:2 (strain NCTC 11168): 5 reactions and 7 genes.
The model assigns no subsystems; reactions are grouped by the KEGG pathway of their KEGG reaction, so a group may be only a fragment of its pathway. Arrows are two-way because the pipeline did not curate directions.

1. R03898, EC 4.2.1.35
   H2O + citraconate(2-) ⇌ D-erythro-3-methylmalate(2-)  (intracellular)
   Genes: leuD [Cj1716c] or leuC [Cj1717c]

2. (2R,3S)-3-methylmalate:NAD+ oxidoreductase, EC 1.1.1.85, 1.1.1.n5
   NADH(2-) + CO(2) + 2-oxobutanoate ⇌ D-erythro-3-methylmalate(2-) + NAD(+)  (intracellular)
   Genes: leuB [Cj1718c]

3. (R)-2-Methylmalate hydro-lyase, EC 4.2.1.35
   H2O + citraconate(2-) ⇌ D-citramalate(2-)  (intracellular)
   Genes: leuD [Cj1716c] or leuC [Cj1717c]

4. pyruvate:pyruvate acetaldehydetransferase (decarboxylating), EC 2.2.1.6, 4.1.3.18
   H(+) + 2 pyruvate ⇌ CO(2) + 2-acetyllactate  (intracellular)
   Genes: ilvI [Cj0574] or ilvH [Cj0575]

5. Itaconate:CoA ligase (ADP-forming), EC 6.2.1.5
   CoA + itaconate(2-) + ATP ⇌ itaconyl-CoA(5-) + ADP + phosphate  (intracellular)
   Genes: sucC [Cj0533] or sucD [Cj0534]

Genes: leuD, leuC, leuB, ilvI, ilvH, sucC, sucD

Subsystem: C5-Branched dibasic acid metabolism